GCF_042847175.1 (pascalaldo/bigg_models_data): Cell Envelope Biosynthesis, Cellulose Metabolism
Organism: an organism or community that the file does not name
3 reactions.
The model file names no subsystems; reactions are grouped by the subsystem or pathway that their identifiers have in BiGG, VMH, KEGG or MetaCyc, so a group may be only a fragment of its pathway.

1. Cellulose synthase  UDP forming
   H2O [cytosol] + 4 UDPglucose [cytosol] -> Cellulose (n=4 repeating units) [periplasm] + 4 H+ [cytosol] + 4 UDP [cytosol]

2. Endo 1 4 D glucanase cellolose
   Cellulose (n=4 repeating units) + H2O -> 2 Cellobiose  (periplasm)

3. Beta glucosidase  periplasmic
   Cellobiose + H2O -> 2 D-Glucose  (periplasm)